One subsystem of SRR9205875.asm1 (Gibbons-Lab/2021_microbiome_course_data), a genome-scale metabolic model of an organism or community that the file does not name: 3 reactions and 4 genes.
The model file names no subsystems; reactions are grouped by the subsystem or pathway that their identifiers have in BiGG, VMH, KEGG or MetaCyc, so a group may be only a fragment of its pathway.

1. Acid phosphatase (FMN), EC 3.1.3.102, 3.1.3.2
   FMN C17H19N4O9P + H2O -> Phosphate + Riboflavin C17H20N4O6  (cytosol)
   Genes: k141_1611_2 or k141_67_11
   Rhea 35587, 35588; KEGG R00548; MetaNetX MNXR95393

2. GTP cyclohydrolase II
   GTP + 3 H2O -> 2 5 Diamino 6 hydroxy 4 5 phosphoribosylamino pyrimidine + Formate + 2 H+ + Diphosphate  (cytosol)
   Genes: k141_523_65
   MetaNetX MNXR100454

3. Diaminohydroxyphosphoribosylaminopyrimidine deaminase
   2 5 Diamino 6 hydroxy 4 5 phosphoribosylamino pyrimidine + H2O + H+ -> 5-Amino-6-(5'-phosphoribosylamino)uracil + Ammonium  (cytosol)
   Genes: k141_386_168
   MetaNetX MNXR97430

Subsystem: Riboflavin metabolism